SRR9205838.asm1 (Gibbons-Lab/2021_microbiome_course_data): Transport
Organism: an organism or community that the file does not name
140 reactions and 89 genes.
The model file names no subsystems; reactions are grouped by the subsystem or pathway that their identifiers have in BiGG, VMH, KEGG or MetaCyc, so a group may be only a fragment of its pathway.

1. 2 Phosphoglycolate transport inout via proton symport
   2-Phosphoglycolate [extracellular space] + H+ [extracellular space] <-> 2-Phosphoglycolate [cytosol] + H+ [cytosol]

2. 3  AMP transport inout via proton symport
   3 AMP [extracellular space] + H+ [extracellular space] -> 3 AMP [cytosol] + H+ [cytosol]

3. 3  CMP transport in via proton symport
   3 CMP [extracellular space] + H+ [extracellular space] -> 3 CMP [cytosol] + H+ [cytosol]

4. 3 methylbutanoic acid transport H symport
   3 methylbutanoic acid [cytosol] + H+ [cytosol] <-> 3 methylbutanoic acid [extracellular space] + H+ [extracellular space]

5. 3  UMP transport in via proton symport
   3 UMP [extracellular space] + H+ [extracellular space] -> 3 UMP [cytosol] + H+ [cytosol]

6. 5 Methylthio D ribose transport inout via proton symport
   5-Methylthio-D-ribose [extracellular space] + H+ [extracellular space] -> 5-Methylthio-D-ribose [cytosol] + H+ [cytosol]

7. L-alanine transport via ABC system
   L-Alanine [extracellular space] + ATP [cytosol] + H2O [cytosol] -> ADP [cytosol] + L-Alanine [cytosol] + H+ [cytosol] + Phosphate [cytosol]
   Genes: k141_25_135 or k141_28_60 or k141_60_333

8. L-arabinose transport via proton symport
   L-Arabinose [extracellular space] + H+ [extracellular space] -> L-Arabinose [cytosol] + H+ [cytosol]
   Genes: k141_102_38 or k141_162_176

9. L asparagine reversible transport via proton symport
   L-Asparagine [extracellular space] + H+ [extracellular space] -> L-Asparagine [cytosol] + H+ [cytosol]
   Genes: k141_34_179

10. L-aspartate transport via ABC system, EC 3.6.3.21
   L-Aspartate [extracellular space] + ATP [cytosol] + H2O [cytosol] -> ADP [cytosol] + L-Aspartate [cytosol] + H+ [cytosol] + Phosphate [cytosol]
   Genes: k141_25_135 or k141_60_333

11. L aspartate reversible transport via proton symport
   L-Aspartate [extracellular space] + H+ [extracellular space] -> L-Aspartate [cytosol] + H+ [cytosol]
   Genes: k141_34_179

12. Biotin ABC transporter
   ATP [cytosol] + Biotin [extracellular space] + H2O [cytosol] -> ADP [cytosol] + Biotin [cytosol] + H+ [cytosol] + Phosphate [cytosol]
   Genes: k141_156_35

13. Calcium efflux  via ABC system, EC 3.6.3.8
   ATP [cytosol] + Calcium [cytosol] + H2O [cytosol] -> ADP [cytosol] + Calcium [extracellular space] + H+ [cytosol] + Phosphate [cytosol]
   Genes: k141_114_15

14. Cytochrome c peroxidase
   2 Ferrocytochrome c C42H53FeN8O6S2 [cytosol] + Hydrogen peroxide [periplasm] -> 2 Ferricytochrome c C42H52FeN8O6S2 [cytosol] + 2 H2O [periplasm]
   Genes: k141_60_384

15. Cadmium transport out via ABC system, EC 3.6.3.3, 3.6.3.46
   ATP [cytosol] + Cadmium [cytosol] + H2O [cytosol] -> ADP [cytosol] + Cadmium [extracellular space] + H+ [cytosol] + Phosphate [cytosol]
   Genes: k141_113_157 or k141_60_705

16. Choline transport via ABC system
   ATP [cytosol] + Choline [extracellular space] + H2O [cytosol] -> ADP [cytosol] + Choline [cytosol] + H+ [cytosol] + Phosphate [cytosol]
   Genes: k141_145_409 or (k141_145_128 and k141_145_409)

17. Choline sulfate transport in via ABC system
   ATP [cytosol] + Choline sulfate [extracellular space] + H2O [cytosol] -> ADP [cytosol] + Choline sulfate [cytosol] + H+ [cytosol] + Phosphate [cytosol]
   Genes: k141_145_409

18. COAt
   CoA [extracellular space] <-> CoA [cytosol]

19. L-carnitine transport via ABC system
   ATP [cytosol] + L-Carnitine [extracellular space] + H2O [cytosol] -> ADP [cytosol] + L-Carnitine [cytosol] + H+ [cytosol] + Phosphate [cytosol]
   Genes: k141_145_409

20. L-cysteine transport via ABC system, EC 3.6.3.21
   ATP [cytosol] + L-Cysteine [extracellular space] + H2O [cytosol] -> ADP [cytosol] + L-Cysteine [cytosol] + H+ [cytosol] + Phosphate [cytosol]
   Genes: k141_25_135 or k141_60_333

21. Major Facilitator(MFS) TCDB:2.A.1.14.6
   Chloride [extracellular space] <-> Chloride [cytosol]
   Genes: k141_134_413

22. D-alanine transport via proton symport
   D-Alanine [extracellular space] + H+ [extracellular space] -> D-Alanine [cytosol] + H+ [cytosol]
   Genes: k141_134_127

23. Dodecanoate transport via proton symport
   Dodecanoate (n-C12:0) [periplasm] + H+ [periplasm] -> Dodecanoate (n-C12:0) [cytosol] + H+ [cytosol]

24. 5-Deoxy-D-ribose transport by diffusion
   5'-deoxyribose [cytosol] -> 5'-deoxyribose [extracellular space]

25. D-serine transport via proton symport
   H+ [extracellular space] + D-Serine [extracellular space] -> H+ [cytosol] + D-Serine [cytosol]
   Genes: k141_134_127

26. 1-deoxy-d-xyluose transport
   1-deoxy-D-xylulose [extracellular space] <-> 1-deoxy-D-xylulose [periplasm]

27. Iron (II) transport via ABC system
   ATP [cytosol] + Fe2+ [extracellular space] + H2O [cytosol] -> ADP [cytosol] + Fe2+ [cytosol] + H+ [cytosol] + Phosphate [cytosol]
   Genes: k141_113_92 or k141_60_513 or (k141_113_225 and k141_60_513)

28. Iron (III) transport via ABC system, EC 3.6.3.30
   ATP [cytosol] + Iron (Fe3+) [extracellular space] + H2O [cytosol] -> ADP [cytosol] + Iron (Fe3+) [cytosol] + H+ [cytosol] + Phosphate [cytosol]
   Genes: k141_101_91 or k141_113_225 or k141_131_6 or k141_145_301 or k141_60_12 or k141_60_308 or k141_60_513 or (k141_113_225 and k141_131_6) or (k141_113_225 and k141_60_308) or (k141_113_225 and k141_60_513)

29. Iron  III  dicitrate transport via ABC system
   ATP [cytosol] + 2 Citrate [extracellular space] + Iron (Fe3+) [extracellular space] + H2O [cytosol] -> ADP [cytosol] + 2 Citrate [cytosol] + Iron (Fe3+) [cytosol] + H+ [cytosol] + Phosphate [cytosol]
   Genes: k141_113_225 or k141_131_6 or k141_60_514 or k141_60_996 or (k141_131_6 and k141_60_514)

30. D-fructose transport in via proton symport (periplasm)
   D-Fructose [periplasm] + H+ [periplasm] -> D-Fructose [cytosol] + H+ [cytosol]
   Genes: k141_60_389

31. Galactomannan transport via ABC system
   ATP [cytosol] + Galactomannan(n=4 repeat units mannose, alpha-1,4 man) [extracellular space] + H2O [cytosol] -> ADP [cytosol] + Galactomannan(n=4 repeat units mannose, alpha-1,4 man) [cytosol] + H+ [cytosol] + Phosphate [cytosol]
   Genes: k141_28_62

32. Galactomannan transport via ABC system
   ATP [cytosol] + Galactomannan(n=6 repeat units mannose, alpha-1,4 man) [extracellular space] + H2O [cytosol] -> ADP [cytosol] + Galactomannan(n=6 repeat units mannose, alpha-1,4 man) [cytosol] + H+ [cytosol] + Phosphate [cytosol]
   Genes: k141_28_62

33. D-Galacturonate transport (transport mechanism unknown - evidence from biolog data)
   D-Galacturonate [extracellular space] <-> D-Galacturonate [cytosol]

34. D-galacturonate transport via proton symport, reversible
   D-Galacturonate [extracellular space] + H+ [extracellular space] -> D-Galacturonate [cytosol] + H+ [cytosol]
   Genes: k141_162_209

35. Galactose transport via PTS
   D-Galactose [extracellular space] + Phosphoenolpyruvate [cytosol] <-> D-Galactose 6-phosphate [cytosol] + Pyruvate [cytosol]
   Genes: k141_117_1

36. Lactose transport via PEP:Pyr PTS
   Lactose [extracellular space] + Phosphoenolpyruvate [cytosol] <-> Lactose-6-phosphate [cytosol] + Pyruvate [cytosol]
   Genes: k141_117_1

37. D galactose transport in via proton symport
   D-Galactose [extracellular space] + H+ [extracellular space] -> D-Galactose [cytosol] + H+ [cytosol]
   Genes: k141_102_38 or k141_34_5 or k141_68_2

38. Glucomannan transport via ABC system
   ATP [cytosol] + Glucomannan (n=4 repeat units, glc beta-1,4 man) [extracellular space] + H2O [cytosol] -> ADP [cytosol] + Glucomannan (n=4 repeat units, glc beta-1,4 man) [cytosol] + H+ [cytosol] + Phosphate [cytosol]
   Genes: k141_28_62

39. Glucomannan transport via ABC system
   ATP [cytosol] + Glucomannan (n=6 repeat units, glc beta-1,4 man) [extracellular space] + H2O [cytosol] -> ADP [cytosol] + Glucomannan (n=6 repeat units, glc beta-1,4 man) [cytosol] + H+ [cytosol] + Phosphate [cytosol]
   Genes: k141_28_62

40. D-glucuronate transport via proton symport, reversible
   D-Glucuronate [extracellular space] + H+ [extracellular space] -> D-Glucuronate [cytosol] + H+ [cytosol]
   Genes: k141_162_209

41. D-glucose transport via PEP:Pyr PTS
   D-Glucose [extracellular space] + Phosphoenolpyruvate [cytosol] -> D-Glucose 6-phosphate [cytosol] + Pyruvate [cytosol]
   Genes: k141_37_1

42. L-glutamine transport via ABC system, EC 3.6.3.21
   ATP [cytosol] + L-Glutamine [extracellular space] + H2O [cytosol] -> ADP [cytosol] + L-Glutamine [cytosol] + H+ [cytosol] + Phosphate [cytosol]
   Genes: k141_105_46 or k141_145_128 or k141_25_135 or k141_28_62 or k141_60_333

43. Glucan transport via ATP transporter
   ATP [cytosol] + Beta-1,3/1,4-glucan (Barley, n=6, Glc beta1->3,4 Glc) [extracellular space] + H2O [cytosol] -> ADP [cytosol] + Beta-1,3/1,4-glucan (Barley, n=6, Glc beta1->3,4 Glc) [cytosol] + H+ [cytosol] + Phosphate [cytosol]

44. Glucan transport via ATP transporter
   ATP [cytosol] + Beta-1,3/1,4-glucan (Barley, n=4, Glc beta1->3,4 Glc) [extracellular space] + H2O [cytosol] -> ADP [cytosol] + Beta-1,3/1,4-glucan (Barley, n=4, Glc beta1->3,4 Glc) [cytosol] + H+ [cytosol] + Phosphate [cytosol]

45. L-glutamate transport via ABC system, EC 3.6.3.21
   ATP [cytosol] + L-Glutamate [extracellular space] + H2O [cytosol] -> ADP [cytosol] + L-Glutamate [cytosol] + H+ [cytosol] + Phosphate [cytosol]
   Genes: k141_25_135 or k141_25_39 or k141_60_333

46. Glycine betaine transport via ABC system
   ATP [cytosol] + Glycine betaine [extracellular space] + H2O [cytosol] -> ADP [cytosol] + Glycine betaine [cytosol] + H+ [cytosol] + Phosphate [cytosol]
   Genes: k141_145_409 or (k141_145_128 and k141_145_409) or (k141_145_408 and k141_145_409) or (k141_145_407 and k141_145_408 and k141_145_409)

47. Glycine transport via ABC system
   ATP [cytosol] + Glycine [periplasm] + H2O [cytosol] -> ADP [cytosol] + Glycine [cytosol] + H+ [cytosol] + Phosphate [cytosol]
   Genes: k141_101_91 or k141_25_135

48. Glutathione transport
   ATP [cytosol] + Reduced glutathione [extracellular space] + H2O [cytosol] -> ADP [cytosol] + Reduced glutathione [cytosol] + H+ [cytosol] + Phosphate [cytosol]
   Genes: k141_25_135

49. H2s transport (diffusion)
   Hydrogen sulfide [cytosol] <-> Hydrogen sulfide [extracellular space]
   Genes: none (spontaneous)

50. Bicarbonate transport via ABC
   ATP [cytosol] + H2O [cytosol] + Bicarbonate [extracellular space] -> ADP [cytosol] + H+ [cytosol] + Bicarbonate [cytosol] + Phosphate [cytosol]
   Genes: k141_105_33

51. Heme transport via ABC system, EC 3.6.3.41
   ATP [cytosol] + H2O [cytosol] + Protoheme [extracellular space] -> ADP [cytosol] + H+ [cytosol] + Protoheme [cytosol] + Phosphate [cytosol]
   Genes: k141_113_22 or k141_113_225

52. L-histidine transport via ABC system, EC 3.6.3.21
   ATP [cytosol] + H2O [cytosol] + L-Histidine [extracellular space] -> ADP [cytosol] + H+ [cytosol] + L-Histidine [cytosol] + Phosphate [cytosol]
   Genes: k141_25_135 or k141_28_62 or k141_60_333

53. Hydroxymethl pyrimidine phosphate ABC transport
   4-Amino-5-hydroxymethyl-2-methylpyrimidine [extracellular space] + ATP [cytosol] + H2O [cytosol] -> 4-Amino-5-hydroxymethyl-2-methylpyrimidine [cytosol] + ADP [cytosol] + H+ [cytosol] + Phosphate [cytosol]
   Genes: k141_105_33 or k141_145_396

54. Na+/succinate symporter
   Sodium [extracellular space] + Succinate [extracellular space] -> Sodium [cytosol] + Succinate [cytosol]
   Genes: k141_113_62

55. Ydroxyphenylacetate transport in via proton symporter
   4-Hydroxyphenylacetate [extracellular space] + H+ [extracellular space] -> 4-Hydroxyphenylacetate [cytosol] + H+ [cytosol]

56. L-isoleucine transport via ABC system
   ATP [cytosol] + H2O [cytosol] + L-Isoleucine [extracellular space] -> ADP [cytosol] + H+ [cytosol] + L-Isoleucine [cytosol] + Phosphate [cytosol]
   Genes: k141_25_135 or k141_28_60 or k141_60_333

57. Myo-Inositol transport (transport mechanism unknown - evidence from biolog data)
   Myo-Inositol [extracellular space] <-> Myo-Inositol [cytosol]

58. Inositol transport in via proton symport
   H+ [extracellular space] + Myo-Inositol [extracellular space] -> H+ [cytosol] + Myo-Inositol [cytosol]
   Genes: k141_102_38

59. Cysteate transport via ABC system
   L-Cysteate [extracellular space] + ATP [cytosol] + H2O [cytosol] -> L-Cysteate [cytosol] + ADP [cytosol] + H+ [cytosol] + Phosphate [cytosol]
   Genes: k141_60_748

60. L-leucine transport via ABC system
   ATP [cytosol] + H2O [cytosol] + L-Leucine [extracellular space] -> ADP [cytosol] + H+ [cytosol] + L-Leucine [cytosol] + Phosphate [cytosol]
   Genes: k141_25_135 or k141_28_60 or k141_60_333

61. L-leucine transport in via sodium symport
   L-Leucine [periplasm] + Sodium [periplasm] <-> L-Leucine [cytosol] + Sodium [cytosol]

62. L leucine reversible transport via proton symport
   H+ [extracellular space] + L-Leucine [extracellular space] -> H+ [cytosol] + L-Leucine [cytosol]
   Genes: k141_162_15

63. Lipoate transport via proton symport
   H+ [extracellular space] + Lipoate [extracellular space] -> H+ [cytosol] + Lipoate [cytosol]
   Genes: k141_105_67

64. Laminoribiose transport via ABC-transporter
   ATP [cytosol] + H2O [cytosol] + Laminaribiose [extracellular space] -> ADP [cytosol] + H+ [cytosol] + Laminaribiose [cytosol] + Phosphate [cytosol]

65. D-Malate transport (transport mechanism unknown - evidence from biolog data)
   D-Malate [extracellular space] <-> D-Malate [cytosol]

66. L malate reversible transport via proton symport
   H+ [extracellular space] + L-Malate [extracellular space] -> H+ [cytosol] + L-Malate [cytosol]
   Genes: k141_34_179

67. Namalate symporter
   L-Malate [extracellular space] + Sodium [extracellular space] -> L-Malate [cytosol] + Sodium [cytosol]
   Genes: k141_113_62

68. Mannotetraose transport via ABC transporter
   ATP [cytosol] + H2O [cytosol] + Mannotetraose [extracellular space] -> ADP [cytosol] + H+ [cytosol] + Mannotetraose [cytosol] + Phosphate [cytosol]

69. L methionine R oxide transport via ABC system
   ATP [cytosol] + H2O [cytosol] + L methionine R oxide [extracellular space] -> ADP [cytosol] + H+ [cytosol] + L methionine R oxide [cytosol] + Phosphate [cytosol]
   Genes: k141_145_409 or k141_25_135

70. L methionine S oxide transport via ABC system
   ATP [cytosol] + H2O [cytosol] + L Methionine S oxide [extracellular space] -> ADP [cytosol] + H+ [cytosol] + L Methionine S oxide [cytosol] + Phosphate [cytosol]
   Genes: k141_145_409 or k141_25_135

71. L-methionine transport via ABC system
   ATP [cytosol] + H2O [cytosol] + L-Methionine [extracellular space] -> ADP [cytosol] + H+ [cytosol] + L-Methionine [cytosol] + Phosphate [cytosol]
   Genes: k141_113_5 or k141_145_128 or k141_145_409 or k141_25_135 or k141_60_333

72. Na+/fumarate symporter
   Fumarate [extracellular space] + Sodium [extracellular space] -> Fumarate [cytosol] + Sodium [cytosol]
   Genes: k141_113_62

73. Methanesulfonate transport via ABC system
   ATP [cytosol] + H2O [cytosol] + Methanesulfonate [extracellular space] -> ADP [cytosol] + H+ [cytosol] + Methanesulfonate [cytosol] + Phosphate [cytosol]
   Genes: k141_60_748

74. NADH: quinone oxidoreductas, NQR-type
   4 H+ [cytosol] + Sodium [cytosol] + NADH [cytosol] + Ubiquinone-8 [cytosol] -> 3 H+ [periplasm] + Sodium [periplasm] + NAD+ [cytosol] + Ubiquinol-8 [cytosol]
   Genes: k141_60_721 and k141_60_722 and k141_60_723 and k141_60_725

75. Potassium/sodium symport system (periplasm)
   Potassium [periplasm] + Sodium [periplasm] -> Potassium [cytosol] + Sodium [cytosol]
   Genes: k141_113_202

76. Potassium transport via uniport (facilitated diffusion)
   Potassium [extracellular space] <-> Potassium [cytosol]
   Genes: k141_134_117

77. NAKtr
   Potassium [cytosol] + Sodium [extracellular space] -> Potassium [extracellular space] + Sodium [cytosol]
   Genes: k141_113_146

78. Potassium ABC transporter, EC 3.6.3.10, 3.6.3.12
   ATP [cytosol] + H2O [cytosol] + Potassium [extracellular space] -> ADP [cytosol] + H+ [cytosol] + Potassium [cytosol] + Phosphate [cytosol]
   Genes: k141_105_107 or k141_25_154 or k141_25_155 or (k141_25_154 and k141_25_155) or (k141_25_154 and k141_25_155 and k141_25_156)

79. Sodium proton antiporter (H:NA is 2)
   2 H+ [extracellular space] + Sodium [cytosol] -> 2 H+ [cytosol] + Sodium [extracellular space]
   Genes: k141_162_187 or k141_34_9 or (k141_113_99 and k141_34_9)

80. Octadecanoate transport via proton symport
   H+ [periplasm] + Octadecanoate (n-C18:0) [periplasm] -> H+ [cytosol] + Octadecanoate (n-C18:0) [cytosol]

81. Octadecenoate transport via proton symport
   H+ [periplasm] + Octadecenoate (n-C18:1) [periplasm] -> H+ [cytosol] + Octadecenoate (n-C18:1) [cytosol]

82. OXAt_1
   Oxalate [extracellular space] <-> Oxalate [cytosol]

83. PIMEtr
   Pimelate [extracellular space] -> Pimelate [cytosol]

84. Phosphate transport via ABC system, EC 3.6.3.27
   ATP [cytosol] + H2O [cytosol] + Phosphate [extracellular space] -> ADP [cytosol] + H+ [cytosol] + 2 Phosphate [cytosol]
   Genes: k141_145_18 or k141_145_19 or k141_145_20 or k141_145_21 or (k141_145_18 and k141_145_19) or (k141_145_18 and k141_145_20) or (k141_145_18 and k141_145_19 and k141_145_20) or (k141_145_18 and k141_145_19 and k141_145_21) or (k141_145_18 and k141_145_20 and k141_145_21) or (k141_145_18 and k141_145_19 and k141_145_20 and k141_145_21)

85. Phosphate transport in/out via three Na+ symporter
   3 Sodium [extracellular space] + Phosphate [extracellular space] -> 3 Sodium [cytosol] + Phosphate [cytosol]
   Genes: k141_114_18

86. Inorganic diphosphatase (sodium translocation)
   H2O [cytosol] + Sodium [cytosol] + Diphosphate [cytosol] -> H+ [cytosol] + Sodium [extracellular space] + 2 Phosphate [cytosol]
   Genes: k141_57_121

87. Diphosphate transport in via ABC system
   ATP [cytosol] + H2O [cytosol] + Diphosphate [extracellular space] -> ADP [cytosol] + H+ [cytosol] + Phosphate [cytosol] + Diphosphate [cytosol]
   Genes: k141_145_18 and k141_145_20 and k141_145_21

88. L-proline transport via ABC system
   ATP [cytosol] + H2O [cytosol] + L-Proline [extracellular space] -> ADP [cytosol] + H+ [cytosol] + Phosphate [cytosol] + L-Proline [cytosol]
   Genes: k141_25_135 or k141_60_333 or (k141_145_408 and k141_145_409) or (k141_145_407 and k141_145_408 and k141_145_409)

89. Putrescine transport via ABC system, EC 3.6.3.31
   ATP [cytosol] + H2O [cytosol] + Putrescine [extracellular space] -> ADP [cytosol] + H+ [cytosol] + Phosphate [cytosol] + Putrescine [cytosol]
   Genes: k141_60_12 or (k141_60_12 and k141_60_13) or (k141_60_12 and k141_60_14) or (k141_60_12 and k141_60_14 and k141_60_15) or (k141_60_12 and k141_60_13 and k141_60_14 and k141_60_15)

90. Agmatine/putrescine antiporter (periplasm)
   Agmatine [periplasm] + Putrescine [cytosol] <-> Agmatine [cytosol] + Putrescine [periplasm]

91. Raffinose transport in via proton symport
   H+ [extracellular space] + Raffinose [extracellular space] -> H+ [cytosol] + Raffinose [cytosol]

92. Riboflavin transport in via proton symport
   H+ [extracellular space] + Riboflavin C17H20N4O6 [extracellular space] -> H+ [cytosol] + Riboflavin C17H20N4O6 [cytosol]
   Genes: k141_156_35

93. SALCt
   Salicylate [extracellular space] <-> Salicylate [cytosol]

94. L-serine transport via ABC system (periplasm)
   ATP [cytosol] + H2O [cytosol] + L-Serine [periplasm] -> ADP [cytosol] + H+ [cytosol] + Phosphate [cytosol] + L-Serine [cytosol]
   Genes: k141_101_91

95. Siderophore Mediated Iron Acquisition: Staphyloferrin A transport via ABC
   ATP [cytosol] + H2O [cytosol] + Iron bound extracellular staphyloferrin B [extracellular space] -> ADP [cytosol] + Fe2+ [cytosol] + H+ [cytosol] + Phosphate [cytosol] + Staphyloferrin B [cytosol]
   Genes: k141_60_513

96. STFRNBt
   Staphyloferrin B [cytosol] -> Staphyloferrin B [extracellular space]

97. Siderophore Mediated Iron Acquisition: Staphyloferrin B transport via ABC
   ATP [cytosol] + H2O [cytosol] + Iron bound extracellular staphyloferrin A [extracellular space] -> ADP [cytosol] + Fe2+ [cytosol] + H+ [cytosol] + Phosphate [cytosol] + Staphyloferrin A [cytosol]
   Genes: k141_113_225 and k141_60_513

98. Siderophore Mediated Iron Acquisition: Staphyloferrin A export
   ATP [cytosol] + H2O [cytosol] + Staphyloferrin A [cytosol] -> ADP [cytosol] + H+ [cytosol] + Phosphate [cytosol] + Staphyloferrin A [extracellular space]
   Genes: k141_60_513

99. Sulfate transport in via proton symport
   H+ [extracellular space] + Sulfate [extracellular space] -> H+ [cytosol] + Sulfate [cytosol]
   Genes: k141_7_54

100. Spermidine transport via ABC system, EC 3.6.3.31
   ATP [cytosol] + H2O [cytosol] + Spermidine [extracellular space] -> ADP [cytosol] + H+ [cytosol] + Phosphate [cytosol] + Spermidine [cytosol]
   Genes: k141_60_12 or k141_60_14 or (k141_60_12 and k141_60_13) or (k141_60_12 and k141_60_14) or (k141_60_12 and k141_60_14 and k141_60_15) or (k141_60_12 and k141_60_13 and k141_60_14 and k141_60_15)

101. Sulfate transport via ABC system, EC 3.6.3.25
   ATP [cytosol] + H2O [cytosol] + Sulfate [extracellular space] -> ADP [cytosol] + H+ [cytosol] + Phosphate [cytosol] + Sulfate [cytosol]
   Genes: k141_28_62 or k141_60_692 or k141_7_54

102. Sulfur diffusion
   Sulfur [extracellular space] <-> Sulfur [cytosol]
   Genes: none (spontaneous)

103. D-tartrate transport (transport mechanism unknown - evidence from biolog data)
   D-tartrate [extracellular space] <-> D-tartrate [cytosol]

104. Taurine transport via ABC system, EC 3.6.3.36
   ATP [cytosol] + H2O [cytosol] + Taurine [extracellular space] -> ADP [cytosol] + H+ [cytosol] + Phosphate [cytosol] + Taurine [cytosol]
   Genes: k141_60_748

105. Thiamine transport via ABC system
   ATP [cytosol] + H2O [cytosol] + Thiamin [extracellular space] -> ADP [cytosol] + H+ [cytosol] + Phosphate [cytosol] + Thiamin [cytosol]
   Genes: k141_105_33 or k141_145_396

106. Tetradecanoate transport via proton symport
   H+ [periplasm] + Tetradecanoate (n-C14:0) [periplasm] -> H+ [cytosol] + Tetradecanoate (n-C14:0) [cytosol]

107. Trithionate transport
   Trithionate [extracellular space] -> Trithionate [periplasm]

108. Urate permease
   H+ [extracellular space] + Urate [extracellular space] -> H+ [cytosol] + Urate [cytosol]
   Genes: k141_134_130 or k141_60_557

109. Uracil transport in via proton symport
   H+ [extracellular space] + Uracil [extracellular space] -> H+ [cytosol] + Uracil [cytosol]
   Genes: k141_134_130 or k141_60_557

110. L-valine transport via ABC system
   ATP [cytosol] + H2O [cytosol] + L-Valine [extracellular space] -> ADP [cytosol] + H+ [cytosol] + Phosphate [cytosol] + L-Valine [cytosol]
   Genes: k141_25_135 or k141_28_60 or k141_60_333

111. L valine reversible transport via proton symport
   H+ [extracellular space] + L-Valine [extracellular space] -> H+ [cytosol] + L-Valine [cytosol]
   Genes: k141_162_15

112. Xanthine transport in via proton symport
   H+ [extracellular space] + Xanthine [extracellular space] -> H+ [cytosol] + Xanthine [cytosol]
   Genes: k141_134_130 or k141_60_557

113. Xylotriose ABC transport
   ATP [cytosol] + H2O [cytosol] + Xylotriose [extracellular space] -> ADP [cytosol] + H+ [cytosol] + Phosphate [cytosol] + Xylotriose [cytosol]
   Genes: k141_105_33 and k141_156_30

114. Oligo-xylan ABC transport
   ATP [cytosol] + H2O [cytosol] + Xylan (4 backbone units, 1 glcur side chain) [extracellular space] -> ADP [cytosol] + H+ [cytosol] + Phosphate [cytosol] + Xylan (4 backbone units, 1 glcur side chain) [cytosol]
   Genes: k141_105_33 and k141_156_30

115. Xylobiose ABC transport
   ATP [cytosol] + H2O [cytosol] + Xylobiose [extracellular space] -> ADP [cytosol] + H+ [cytosol] + Phosphate [cytosol] + Xylobiose [cytosol]
   Genes: k141_105_33 and k141_156_30

116. D-xylose transport via ABC system
   ATP [cytosol] + H2O [cytosol] + D-Xylose [extracellular space] -> ADP [cytosol] + H+ [cytosol] + Phosphate [cytosol] + D-Xylose [cytosol]
   Genes: k141_60_104 or (k141_105_33 and k141_156_30)

117. D-xylose transport in via proton symport
   H+ [extracellular space] + D-Xylose [extracellular space] -> H+ [cytosol] + D-Xylose [cytosol]
   Genes: k141_102_38 or k141_114_51

118. Zinc transport via ABC system, EC 3.6.3.5
   ATP [cytosol] + H2O [cytosol] + Zinc [extracellular space] -> ADP [cytosol] + H+ [cytosol] + Phosphate [cytosol] + Zinc [cytosol]
   Genes: k141_113_157 or k141_30_29 or k141_60_748 or (k141_105_33 and k141_162_61) or (k141_156_35 and k141_162_61) or (k141_162_61 and k141_60_308) or (k141_162_61 and k141_60_748)

119. Facilitated diffusion
   Folate [extracellular space] -> Folate [cytosol]
   Genes: k141_156_35

120. Acetoin transport via ABC system
   R Acetoin [extracellular space] + ATP [cytosol] + H2O [cytosol] -> R Acetoin [cytosol] + ADP [cytosol] + H+ [cytosol] + Phosphate [cytosol]
   Genes: k141_113_5 or (k141_113_8 and k141_156_35)

121. Acetoin efflux  via ABC system
   R Acetoin [cytosol] + ATP [cytosol] + H2O [cytosol] -> R Acetoin [extracellular space] + ADP [cytosol] + H+ [cytosol] + Phosphate [cytosol]
   Genes: k141_113_8 and k141_156_35

122. Cobalt (Co+2) transport via diffusion (extracellular to cytoplasm)
   Co2+ [cytosol] <-> Co2+ [extracellular space]
   Genes: k141_113_181 or k141_57_123 or k141_7_94

123. Cobalt transport via ABC system
   ATP [cytosol] + Co2+ [extracellular space] + H2O [cytosol] -> ADP [cytosol] + Co2+ [cytosol] + H+ [cytosol] + Phosphate [cytosol]
   Genes: k141_101_91 or k141_145_301 or k141_156_13 or k141_60_748

124. Copper transport via ABC system, EC 3.6.3.4
   ATP [cytosol] + Copper [extracellular space] + H2O [cytosol] -> ADP [cytosol] + Copper [cytosol] + H+ [cytosol] + Phosphate [cytosol]
   Genes: k141_60_705

125. Copper export via ATPase, EC 3.6.3.4
   ATP [cytosol] + Copper [cytosol] + H2O [cytosol] -> ADP [cytosol] + Copper [extracellular space] + H+ [cytosol] + Phosphate [cytosol]
   Genes: k141_60_705

126. LACLt2
   L-Lactate [extracellular space] <-> L-Lactate [cytosol]
   Genes: k141_105_56

127. Malate HNa lactate antiporter
   2 H+ [extracellular space] + L-Lactate [cytosol] + L-Malate [extracellular space] + Sodium [cytosol] -> 2 H+ [cytosol] + L-Lactate [extracellular space] + L-Malate [cytosol] + Sodium [extracellular space]
   Genes: k141_113_99

128. D-methionine transport via ABC system
   ATP [cytosol] + H2O [cytosol] + D-Methionine [extracellular space] -> ADP [cytosol] + H+ [cytosol] + D-Methionine [cytosol] + Phosphate [cytosol]
   Genes: k141_113_5 or k141_145_128 or k141_145_409 or k141_25_135 or (k141_145_408 and k141_25_135)

129. Methionine antiporter
   H+ [extracellular space] + D-Methionine [cytosol] -> H+ [cytosol] + D-Methionine [extracellular space]
   Genes: k141_60_22

130. Magnesium transport via ABC system, EC 3.6.3.2
   ATP [cytosol] + H2O [cytosol] + Magnesium [extracellular space] -> ADP [cytosol] + H+ [cytosol] + Magnesium [cytosol] + Phosphate [cytosol]
   Genes: k141_57_123 or k141_57_48

131. Magnesium transport in/out via permease (no H+)
   Magnesium [cytosol] <-> Magnesium [extracellular space]
   Genes: k141_113_181 or k141_134_120 or k141_162_111 or k141_57_123 or k141_7_94

132. Manganese transport via ABC system, EC 3.6.3.35
   ATP [cytosol] + H2O [cytosol] + Manganese [extracellular space] -> ADP [cytosol] + H+ [cytosol] + Manganese [cytosol] + Phosphate [cytosol]
   Genes: k141_145_301 or k141_145_396 or k141_162_61 or k141_60_308 or (k141_162_61 and k141_60_748)

133. Mn2t
   2 H+ [extracellular space] + Manganese [cytosol] -> 2 H+ [cytosol] + Manganese [extracellular space]
   Genes: k141_60_169

134. Manganese transport in via proton symport
   H+ [extracellular space] + Manganese [extracellular space] -> H+ [cytosol] + Manganese [cytosol]
   Genes: k141_60_169

135. Molybdate transport via ABC system, EC 3.6.3.29
   ATP [cytosol] + H2O [cytosol] + Molybdate [extracellular space] -> ADP [cytosol] + H+ [cytosol] + Molybdate [cytosol] + Phosphate [cytosol]
   Genes: k141_145_330 or k141_161_31

136. T06232b, EC 3.6.3.29
   ATP [cytosol] + H2O [cytosol] + Molybdate [cytosol] -> ADP [cytosol] + H+ [cytosol] + Molybdate [extracellular space] + Phosphate [cytosol]
   Genes: k141_145_330

137. Nickel transport via ABC system, EC 3.6.3.24
   ATP [cytosol] + H2O [cytosol] + Nickel [extracellular space] -> ADP [cytosol] + H+ [cytosol] + Nickel [cytosol] + Phosphate [cytosol]
   Genes: k141_156_30 or k141_25_135

138. Nickel transport in/out via permease(noH+)
   Nickel [cytosol] <-> Nickel [extracellular space]
   Genes: k141_113_181

139. D-ribose transport via ABC system, EC 3.6.3.17
   ATP [cytosol] + H2O [cytosol] + D-Ribose [extracellular space] -> ADP [cytosol] + H+ [cytosol] + Phosphate [cytosol] + D-Ribose [cytosol]
   Genes: k141_105_33 or k141_60_104

140. D ribose transport out via ABC system
   ATP [cytosol] + H2O [cytosol] + D-Ribose [cytosol] -> ADP [cytosol] + H+ [cytosol] + Phosphate [cytosol] + D-Ribose [extracellular space]
   Genes: k141_105_33